Pathway: Microbial metabolism in diverse environments - Micromonospora chalcea (part 1 of 2)
KEGG pathway mchl01120
Organism: Micromonospora chalcea (Prokaryotes > Bacteria > Actinomycetota > Micromonospora)
Projected from a reference pathway through KEGG orthologs, so not all of it need apply to this organism.
Class: Pathway map

## Pentose phosphate pathway (Pentose phosphate cycle) (module M00004, complete in this genome)
(1) beta-D-Glucose 6-phosphate <=> D-Glucono-1,5-lactone 6-phosphate. beta-D-Glucose 6-phosphate + NADP+ <=> D-Glucono-1,5-lactone 6-phosphate + NADPH + H+ (R02736, EC 1.1.1.363, 1.1.1.49). Catalysed by glucose-6-phosphate 1-dehydrogenase: zwf (PVK74_11725). Alternatively: beta-D-Glucose 6-phosphate + NAD+ <=> D-Glucono-1,5-lactone 6-phosphate + NADH + H+ (R10907, EC 1.1.1.363). Catalysed by glucose-6-phosphate 1-dehydrogenase: zwf.
(2) D-Glucono-1,5-lactone 6-phosphate <=> 6-Phospho-D-gluconate. D-Glucono-1,5-lactone 6-phosphate + H2O <=> 6-Phospho-D-gluconate (R02035, EC 3.1.1.31). Catalysed by 6-phosphogluconolactonase: pgl (PVK74_11735); 6-phosphogluconolactonase: PVK74_15540.
(3) 6-Phospho-D-gluconate <=> D-Ribulose 5-phosphate. 6-Phospho-D-gluconate + NADP+ <=> D-Ribulose 5-phosphate + CO2 + NADPH + H+ (R01528, EC 1.1.1.44). Catalysed by 6-phosphogluconate dehydrogenase: gndA (PVK74_14430), gnd (PVK74_21075). Alternatively: 6-Phospho-D-gluconate + NAD+ <=> D-Ribulose 5-phosphate + CO2 + NADH + H+ (R10221, EC 1.1.1.343). Catalysed by 6-phosphogluconate dehydrogenase: gndA, gnd.
(4) D-Ribulose 5-phosphate <=> D-Xylulose 5-phosphate (R01529, EC 5.1.3.1). Catalysed by ribulose-phosphate 3-epimerase: rpe (PVK74_02530).
(5) From the product of step 3: D-Ribulose 5-phosphate <=> D-Ribose 5-phosphate. D-Ribose 5-phosphate <=> D-Ribulose 5-phosphate (R01056, EC 5.3.1.6). Catalysed by ribose 5-phosphate isomerase B: PVK74_14970.
(6) D-Ribose 5-phosphate + D-Xylulose 5-phosphate <=> Sedoheptulose 7-phosphate + D-Glyceraldehyde 3-phosphate. Sedoheptulose 7-phosphate + D-Glyceraldehyde 3-phosphate <=> D-Ribose 5-phosphate + D-Xylulose 5-phosphate (R01641, EC 2.2.1.1). Catalysed by transketolase: PVK74_06755, tkt (PVK74_11710), PVK74_20340.
(7) Sedoheptulose 7-phosphate + D-Glyceraldehyde 3-phosphate <=> D-Erythrose 4-phosphate + D-Fructose 6-phosphate (R08575, EC 2.2.1.2). Catalysed by transaldolase: tal (PVK74_11715).
(8) D-Erythrose 4-phosphate + D-Xylulose 5-phosphate <=> D-Fructose 6-phosphate + D-Glyceraldehyde 3-phosphate. D-Fructose 6-phosphate + D-Glyceraldehyde 3-phosphate <=> D-Erythrose 4-phosphate + D-Xylulose 5-phosphate (R01067, EC 2.2.1.1). Catalysed by transketolase: PVK74_06755, tkt, PVK74_20340.
(9) D-Fructose 6-phosphate <=> alpha-D-Glucose 6-phosphate. alpha-D-Glucose 6-phosphate <=> D-Fructose 6-phosphate (R13199, EC 5.3.1.9). Catalysed by glucose-6-phosphate isomerase: pgi (PVK74_08190), PVK74_11720.
(10) alpha-D-Glucose 6-phosphate <=> beta-D-Glucose 6-phosphate (R02739, EC 5.3.1.9). Catalysed by glucose-6-phosphate isomerase: pgi, PVK74_11720.

## Dissimilatory nitrate reduction, nitrate => ammonia (module M00530, complete in this genome)
(1) Nitrate <=> Nitrite. Nitrite + Acceptor + H2O <=> Nitrate + Reduced acceptor (R00798, EC 1.7.99.-). Catalysed by assimilatory nitrate reductase electron transfer subunit: PVK74_17495; nitrate reductase / nitrite oxidoreductase, alpha subunit: PVK74_30815; nitrate reductase / nitrite oxidoreductase, beta subunit: narH (PVK74_30810); assimilatory nitrate reductase catalytic subunit: PVK74_17490; nitrate reductase gamma subunit: narI (PVK74_30800). Alternatively: Nitrate + Hydroquinone <=> Nitrite + Quinone + H2O (R09497, EC 1.7.5.1). Catalysed by nitrate reductase / nitrite oxidoreductase, alpha subunit: PVK74_30815; nitrate reductase / nitrite oxidoreductase, beta subunit: narH; nitrate reductase gamma subunit: narI.
(2) Nitrite <=> Ammonia. Ammonia + 3 NAD+ + 2 H2O <=> Nitrite + 3 NADH + 3 H+ (R00787, EC 1.7.1.15). Catalysed by nitrite reductase (NADH) large subunit: nirB (PVK74_17500); nitrite reductase (NADH) small subunit: nirD (PVK74_17505).

## Phosphate acetyltransferase-acetate kinase pathway, acetyl-CoA => acetate (module M00579, complete in this genome)
(1) Acetyl-CoA <=> Acetyl phosphate. Acetyl-CoA + Orthophosphate <=> CoA + Acetyl phosphate (R00230, EC 2.3.1.8). Catalysed by phosphate acetyltransferase: pta (PVK74_16360).
(2) Acetyl phosphate <=> Acetate. ATP + Acetate <=> ADP + Acetyl phosphate (R00315, EC 2.7.2.1). Catalysed by acetate kinase: PVK74_16365.

## CAM (Crassulacean acid metabolism), dark (module M00168, complete in this genome)
(1) Phosphoenolpyruvate + CO2 <=> Oxaloacetate. Orthophosphate + Oxaloacetate <=> H2O + Phosphoenolpyruvate + CO2 (R00345, EC 4.1.1.31). Catalysed by phosphoenolpyruvate carboxylase: ppc (PVK74_25665).
(2) Oxaloacetate <=> (S)-Malate. (S)-Malate + NAD+ <=> Oxaloacetate + NADH + H+ (R00342, EC 1.1.1.37). Catalysed by malate dehydrogenase: PVK74_17090.

## Reductive citrate cycle (Arnon-Buchanan cycle) (module M00173, partly present)
(1) Acetyl-CoA <=> Pyruvate. 2 Reduced ferredoxin + Acetyl-CoA + CO2 + 2 H+ <=> 2 Oxidized ferredoxin + Pyruvate + CoA (R01196, EC 1.2.7.11). Catalysed by 2-oxoglutarate/2-oxoacid ferredoxin oxidoreductase subunit alpha: PVK74_24475; 2-oxoglutarate/2-oxoacid ferredoxin oxidoreductase subunit beta: PVK74_24470.
(2) Pyruvate <=> Phosphoenolpyruvate. ATP + Pyruvate + Orthophosphate <=> AMP + Phosphoenolpyruvate + Diphosphate (R00206, EC 2.7.9.1). Catalysed by pyruvate, orthophosphate dikinase: ppdK (PVK74_02715), ppdK (PVK74_14320).
(3) Phosphoenolpyruvate <=> Oxaloacetate. Reaction R00345 (ppc), as in step 1 of module M00168.
(4) Oxaloacetate <=> (S)-Malate. Reaction R00342 (PVK74_17090), as in step 2 of module M00168.
(5) (S)-Malate <=> Fumarate. (S)-Malate <=> Fumarate + H2O (R01082, EC 4.2.1.2). Catalysed by fumarate hydratase, class I: PVK74_19215; fumarate hydratase, class II: PVK74_19205.
(6) Fumarate <=> Succinate. Quinone + Succinate <=> Hydroquinone + Fumarate (R02164, EC 1.3.5.1). Catalysed by succinate dehydrogenase flavoprotein subunit: PVK74_01560, PVK74_16900; succinate dehydrogenase iron-sulfur subunit: PVK74_01555, PVK74_16905; succinate dehydrogenase cytochrome b subunit: PVK74_01565.
(7) Succinate <=> Succinyl-CoA. ATP + Succinate + CoA <=> ADP + Orthophosphate + Succinyl-CoA (R00405, EC 6.2.1.5). Catalysed by succinyl-CoA synthetase alpha subunit: sucD (PVK74_17160); succinyl-CoA synthetase beta subunit: sucC (PVK74_17165).
(8) Succinyl-CoA <=> 2-Oxoglutarate. 2 Reduced ferredoxin + Succinyl-CoA + CO2 + 2 H+ <=> 2 Oxidized ferredoxin + 2-Oxoglutarate + CoA (R01197, EC 1.2.7.11, 1.2.7.3). Catalysed by 2-oxoglutarate/2-oxoacid ferredoxin oxidoreductase subunit alpha: PVK74_24475; 2-oxoglutarate/2-oxoacid ferredoxin oxidoreductase subunit beta: PVK74_24470.
(9) 2-Oxoglutarate <=> Isocitrate. Isocitrate + NADP+ <=> 2-Oxoglutarate + CO2 + NADPH + H+ (R00267, EC 1.1.1.42). Catalysed by isocitrate dehydrogenase: PVK74_17080.
(10) Isocitrate <=> cis-Aconitate. Isocitrate <=> cis-Aconitate + H2O (R01900, EC 4.2.1.3). Catalysed by aconitate hydratase: PVK74_11440.
(11) cis-Aconitate <=> Citrate. Citrate <=> cis-Aconitate + H2O (R01325, EC 4.2.1.3). Catalysed by aconitate hydratase: PVK74_11440.
(12) Citrate <=> (3S)-Citryl-CoA. Reaction R01322. No gene is listed for this step.
(13) (3S)-Citryl-CoA <=> Oxaloacetate + Acetyl-CoA. Reaction R00354. No gene is listed for this step.

## Reductive pentose phosphate cycle (Calvin cycle) (module M00165, partly present)
(1) CO2 + D-Ribulose 1,5-bisphosphate <=> 3-Phospho-D-glycerate. Reaction R00024. No gene is listed for this step.
(2) 3-Phospho-D-glycerate <=> 3-Phospho-D-glyceroyl phosphate. ATP + 3-Phospho-D-glycerate <=> ADP + 3-Phospho-D-glyceroyl phosphate (R01512, EC 2.7.2.3). Catalysed by phosphoglycerate kinase: PVK74_11755.
(3) 3-Phospho-D-glyceroyl phosphate <=> D-Glyceraldehyde 3-phosphate. D-Glyceraldehyde 3-phosphate + Orthophosphate + NAD+ <=> 3-Phospho-D-glyceroyl phosphate + NADH + H+ (R01061, EC 1.2.1.12). Catalysed by glyceraldehyde 3-phosphate dehydrogenase (phosphorylating): gap (PVK74_11760).
(4) D-Glyceraldehyde 3-phosphate <=> Glycerone phosphate (R01015, EC 5.3.1.1). Catalysed by triosephosphate isomerase (TIM): tpiA (PVK74_11750).
(5) D-Glyceraldehyde 3-phosphate + Glycerone phosphate <=> D-Fructose 1,6-bisphosphate. D-Fructose 1,6-bisphosphate <=> Glycerone phosphate + D-Glyceraldehyde 3-phosphate (R01068, EC 4.1.2.13). Catalysed by fructose-bisphosphate aldolase, class II: fbaA (PVK74_21955).
(6) D-Fructose 1,6-bisphosphate <=> D-Fructose 6-phosphate. D-Fructose 1,6-bisphosphate + H2O <=> D-Fructose 6-phosphate + Orthophosphate (R00762, EC 3.1.3.11). Catalysed by fructose-1,6-bisphosphatase II: glpX (PVK74_25610).
(7) D-Fructose 6-phosphate + D-Glyceraldehyde 3-phosphate <=> D-Erythrose 4-phosphate + D-Xylulose 5-phosphate. Reaction R01067 (PVK74_06755, tkt, PVK74_20340), as in step 8 of module M00004.
(8) D-Erythrose 4-phosphate + Glycerone phosphate <=> Sedoheptulose 1,7-bisphosphate. Sedoheptulose 1,7-bisphosphate <=> Glycerone phosphate + D-Erythrose 4-phosphate (R01829, EC 4.1.2.13). Catalysed by fructose-bisphosphate aldolase, class II: fbaA.
(9) From the product of step 7: D-Erythrose 4-phosphate + D-Fructose 6-phosphate <=> Sedoheptulose 7-phosphate + D-Glyceraldehyde 3-phosphate. Reaction R08575 (tal), as in step 7 of module M00004.
(10) From the product of step 8: Sedoheptulose 1,7-bisphosphate <=> Sedoheptulose 7-phosphate. Reaction R01845. No gene is listed for this step.
(11) Sedoheptulose 7-phosphate + D-Glyceraldehyde 3-phosphate <=> D-Ribose 5-phosphate + D-Xylulose 5-phosphate. Reaction R01641 (PVK74_06755, tkt, PVK74_20340), as in step 6 of module M00004.
(12) D-Ribose 5-phosphate <=> D-Ribulose 5-phosphate. Reaction R01056 (PVK74_14970), as in step 5 of module M00004.
(13) From the product of step 11: D-Xylulose 5-phosphate <=> D-Ribulose 5-phosphate. Reaction R01529 (rpe), as in step 4 of module M00004.
(14) D-Ribulose 5-phosphate <=> D-Ribulose 1,5-bisphosphate. Reaction R01523. No gene is listed for this step.

## Catechol meta-cleavage, catechol => acetyl-CoA / 4-methylcatechol => propanoyl-CoA (module M00569, partly present)
(1) Catechol <=> 2-Hydroxymuconate semialdehyde. Reaction R00816. No gene is listed for this step.
(2) 2-Hydroxymuconate semialdehyde <=> 2-Hydroxymuconate. 2-Hydroxymuconate semialdehyde + NAD+ + H2O <=> 2-Hydroxymuconate + NADH + H+ (R02762, EC 1.2.1.85). Catalysed by aminomuconate-semialdehyde/2-hydroxymuconate-6-semialdehyde dehydrogenase: PVK74_15050.
(3) 2-Hydroxymuconate <=> gamma-Oxalocrotonate (R03966, EC 5.3.2.6). Catalysed by 4-oxalocrotonate tautomerase: PVK74_00745.
(4) gamma-Oxalocrotonate <=> 2-Hydroxy-2,4-pentadienoate. gamma-Oxalocrotonate <=> 2-Hydroxy-2,4-pentadienoate + CO2 (R02602, EC 4.1.1.77). Catalysed by 2-oxo-3-hexenedioate decarboxylase: PVK74_15030.
(5) 2-Hydroxy-2,4-pentadienoate <=> 4-Hydroxy-2-oxopentanoate. 2-Hydroxy-2,4-pentadienoate + H2O <=> 4-Hydroxy-2-oxopentanoate (R02601, EC 4.2.1.80). Catalysed by 2-keto-4-pentenoate hydratase: PVK74_15045.
(6) 4-Hydroxy-2-oxopentanoate <=> Pyruvate + Acetaldehyde. Acetaldehyde + Pyruvate <=> 4-Hydroxy-2-oxopentanoate (R00750, EC 4.1.3.39). Catalysed by 4-hydroxy 2-oxovalerate aldolase: dmpG (PVK74_15035).
(7) Acetaldehyde <=> Acetyl-CoA. Acetaldehyde + CoA + NAD+ <=> Acetyl-CoA + NADH + H+ (R00228, EC 1.2.1.10). Catalysed by acetaldehyde dehydrogenase / alcohol dehydrogenase: adhE (PVK74_09930); acetaldehyde dehydrogenase: PVK74_15040.
(8) New starting compound: 4-Methylcatechol <=> 2-Hydroxy-5-methyl-cis,cis-muconic semialdehyde. Reaction R05295. No gene is listed for this step.
(9) 2-Hydroxy-5-methyl-cis,cis-muconic semialdehyde <=> 2-Hydroxy-5-methyl-cis,cis-muconate. 2-Hydroxy-5-methyl-cis,cis-muconic semialdehyde + NAD+ + H2O <=> 2-Hydroxy-5-methyl-cis,cis-muconate + NADH + H+ (R05353, EC 1.2.1.85). Catalysed by aminomuconate-semialdehyde/2-hydroxymuconate-6-semialdehyde dehydrogenase: PVK74_15050.
(10) 2-Hydroxy-5-methyl-cis,cis-muconate <=> 2-Oxo-5-methyl-cis-muconate (R05389, EC 5.3.2.6). Catalysed by 4-oxalocrotonate tautomerase: PVK74_00745.
(11) 2-Oxo-5-methyl-cis-muconate <=> 2-Hydroxy-cis-hex-2,4-dienoate. 2-Oxo-5-methyl-cis-muconate <=> 2-Hydroxy-cis-hex-2,4-dienoate + CO2 (R05374, EC 4.1.1.77). Catalysed by 2-oxo-3-hexenedioate decarboxylase: PVK74_15030.
(12) 2-Hydroxy-cis-hex-2,4-dienoate <=> 4-Hydroxy-2-oxohexanoic acid. Reaction R05864. No gene is listed for this step.
(13) 4-Hydroxy-2-oxohexanoic acid <=> Pyruvate + Propanal. Reaction R05298. No gene is listed for this step.
(14) Propanal <=> Propanoyl-CoA. Reaction R09097. No gene is listed for this step.

## Phenylacetate degradation, phenylaxetate => acetyl-CoA/succinyl-CoA (module M00878, partly present)
(1) Phenylacetic acid <=> Phenylacetyl-CoA. ATP + Phenylacetic acid + CoA <=> AMP + Diphosphate + Phenylacetyl-CoA (R02539, EC 6.2.1.30). Catalysed by phenylacetate-CoA ligase: paaF (PVK74_07795).
(2) Phenylacetyl-CoA <=> 2-(1,2-Epoxy-1,2-dihydrophenyl)acetyl-CoA. Phenylacetyl-CoA + Oxygen + NADPH + H+ <=> 2-(1,2-Epoxy-1,2-dihydrophenyl)acetyl-CoA + H2O + NADP+ (R09838, EC 1.14.13.149). Catalysed by ring-1,2-phenylacetyl-CoA epoxidase subunit PaaA: paaA (PVK74_22975); ring-1,2-phenylacetyl-CoA epoxidase subunit PaaB: paaB (PVK74_22980); ring-1,2-phenylacetyl-CoA epoxidase subunit PaaC: paaC (PVK74_22985); ring-1,2-phenylacetyl-CoA epoxidase subunit PaaD: paaJ (PVK74_22990); ring-1,2-phenylacetyl-CoA epoxidase subunit PaaE: paaK (PVK74_22995).
(3) 2-(1,2-Epoxy-1,2-dihydrophenyl)acetyl-CoA <=> 2-Oxepin-2(3H)-ylideneacetyl-CoA (R09837, EC 5.3.3.18). Catalysed by 2-(1,2-epoxy-1,2-dihydrophenyl)acetyl-CoA isomerase: PVK74_24520.
(4) 2-Oxepin-2(3H)-ylideneacetyl-CoA <=> 3-Oxo-5,6-dehydrosuberyl-CoA semialdehyde. Reaction R09836. No gene is listed for this step.
(5) 3-Oxo-5,6-dehydrosuberyl-CoA semialdehyde <=> 3-Oxo-5,6-dehydrosuberyl-CoA. Reaction R09820. No gene is listed for this step.
(6) 3-Oxo-5,6-dehydrosuberyl-CoA <=> 5-Carboxy-2-pentenoyl-CoA. 3-Oxo-5,6-dehydrosuberyl-CoA + CoA <=> 5-Carboxy-2-pentenoyl-CoA + Acetyl-CoA (R09839, EC 2.3.1.223). Catalysed by 2-(1,2-epoxy-1,2-dihydrophenyl)acetyl-CoA isomerase: PVK74_24520.
(7) 5-Carboxy-2-pentenoyl-CoA <=> (3S)-3-Hydroxyadipyl-CoA. 5-Carboxy-2-pentenoyl-CoA + H2O <=> (3S)-3-Hydroxyadipyl-CoA (R06942, EC 4.2.1.17). Catalysed by enoyl-CoA hydratase: PVK74_27470.
(8) (3S)-3-Hydroxyadipyl-CoA <=> 3-Oxoadipyl-CoA. (3S)-3-Hydroxyadipyl-CoA + NAD+ <=> 3-Oxoadipyl-CoA + NADH + H+ (R06941, EC 1.1.1.157). Catalysed by 3-hydroxybutyryl-CoA dehydrogenase: PVK74_15815, PVK74_15890, PVK74_22165.
(9) 3-Oxoadipyl-CoA <=> Succinyl-CoA. Succinyl-CoA + Acetyl-CoA <=> CoA + 3-Oxoadipyl-CoA (R00829, EC 2.3.1.16, 2.3.1.174). Catalysed by acetyl-CoA acyltransferase: PVK74_03195, PVK74_20375, PVK74_29330; 3-oxoadipyl-CoA thiolase: pcaF (PVK74_28405).

## F420 biosynthesis, archaea (module M00378, partly present)
(1) 5-Amino-6-(1-D-ribitylamino)uracil <=> 5-Amino-5-(4-hydroxybenzyl)-6-(D-ribitylimino)-5,6-dihydrouracil. 5-Amino-6-(1-D-ribitylamino)uracil + L-Tyrosine + S-Adenosyl-L-methionine <=> 5-Amino-5-(4-hydroxybenzyl)-6-(D-ribitylimino)-5,6-dihydrouracil + Iminoglycine + L-Methionine + 5'-Deoxyadenosine (R12161, EC 2.5.1.147). Catalysed by FO synthase: PVK74_26035.
(2) 5-Amino-5-(4-hydroxybenzyl)-6-(D-ribitylimino)-5,6-dihydrouracil <=> 7,8-Didemethyl-8-hydroxy-5-deazariboflavin. 5-Amino-5-(4-hydroxybenzyl)-6-(D-ribitylimino)-5,6-dihydrouracil + S-Adenosyl-L-methionine <=> 7,8-Didemethyl-8-hydroxy-5-deazariboflavin + Ammonia + L-Methionine + 5'-Deoxyadenosine (R12162, EC 4.3.1.32). Catalysed by FO synthase: PVK74_26035.
(3) New starting compound: (2S)-2-Phospholactate <=> (2S)-Lactyl-2-diphospho-5'-guanosine. Reaction R09397. No gene is listed for this step.
(4) (2S)-Lactyl-2-diphospho-5'-guanosine + 7,8-Didemethyl-8-hydroxy-5-deazariboflavin <=> Coenzyme F420-0. 7,8-Didemethyl-8-hydroxy-5-deazariboflavin + (2S)-Lactyl-2-diphospho-5'-guanosine <=> Coenzyme F420-0 + GMP (R09398, EC 2.7.8.28). Catalysed by LPPG:FO 2-phospho-L-lactate transferase: cofD (PVK74_26025).
(5) Coenzyme F420-0 <=> Coenzyme F420-1. Coenzyme F420-0 + GTP + L-Glutamate <=> Coenzyme F420-1 + GDP + Orthophosphate (R09399, EC 6.3.2.31). Catalysed by coenzyme F420-0:L-glutamate ligase / coenzyme F420-1:gamma-L-glutamate ligase: PVK74_26020.
(6) Coenzyme F420-1 <=> Coenzyme F420. Coenzyme F420-1 + GTP + L-Glutamate <=> Coenzyme F420 + GDP + Orthophosphate (R09400, EC 6.3.2.34). Catalysed by coenzyme F420-0:L-glutamate ligase / coenzyme F420-1:gamma-L-glutamate ligase: PVK74_26020.

## Trans-cinnamate degradation, trans-cinnamate => acetyl-CoA (module M00545, partly present)
(1) trans-Cinnamate <=> cis-3-(3-Carboxyethenyl)-3,5-cyclohexadiene-1,2-diol. trans-Cinnamate + Oxygen + NADH + H+ <=> cis-3-(3-Carboxyethenyl)-3,5-cyclohexadiene-1,2-diol + NAD+ (R06783, EC 1.14.12.19). Catalysed by 3-phenylpropionate/trans-cinnamate dioxygenase ferredoxin component: PVK74_11665.
(2) cis-3-(3-Carboxyethenyl)-3,5-cyclohexadiene-1,2-diol <=> trans-2,3-Dihydroxycinnamate. Reaction R06785. No gene is listed for this step.
(3) From the substrate of step 1: trans-Cinnamate => trans-3-Hydroxycinnamate. Reaction R06781. No gene is listed for this step.
(4) trans-3-Hydroxycinnamate <=> trans-2,3-Dihydroxycinnamate. trans-3-Hydroxycinnamate + Oxygen + NADH + H+ <=> trans-2,3-Dihydroxycinnamate + H2O + NAD+ (R06787, EC 1.14.13.127). Catalysed by 3-(3-hydroxy-phenyl)propionate hydroxylase: PVK74_09735.
(5) trans-2,3-Dihydroxycinnamate <=> 2-Hydroxy-6-ketononatrienedioate. Reaction R06788. No gene is listed for this step.
(6) 2-Hydroxy-6-ketononatrienedioate <=> 2-Hydroxy-2,4-pentadienoate. Reaction R06789. No gene is listed for this step.
(7) 2-Hydroxy-2,4-pentadienoate <=> 4-Hydroxy-2-oxopentanoate. Reaction R02601 (PVK74_15045), as in step 5 of module M00569.
(8) 4-Hydroxy-2-oxopentanoate <=> Acetaldehyde. Reaction R00750 (dmpG), as in step 6 of module M00569.
(9) Acetaldehyde <=> Acetyl-CoA. Reaction R00228 (adhE, PVK74_15040), as in step 7 of module M00569.

## Semi-phosphorylative Entner-Doudoroff pathway, gluconate => glycerate-3P (module M00308, partly present)
(1) D-Gluconic acid <=> 2-Dehydro-3-deoxy-D-gluconate. Reaction R01538. No gene is listed for this step.
(2) 2-Dehydro-3-deoxy-D-gluconate <=> 2-Dehydro-3-deoxy-6-phospho-D-gluconate. ATP + 2-Dehydro-3-deoxy-D-gluconate <=> ADP + 2-Dehydro-3-deoxy-6-phospho-D-gluconate (R01541, EC 2.7.1.45). Catalysed by 2-dehydro-3-deoxygluconokinase: PVK74_07915.
(3) 2-Dehydro-3-deoxy-6-phospho-D-gluconate <=> D-Glyceraldehyde 3-phosphate + Pyruvate (R05605, EC 4.1.2.14). Catalysed by 2-dehydro-3-deoxyphosphogluconate aldolase / (4S)-4-hydroxy-2-oxoglutarate aldolase: PVK74_07910.
(4) D-Glyceraldehyde 3-phosphate <=> 3-Phospho-D-glyceroyl phosphate. Reaction R01061 (gap), as in step 3 of module M00165.
(5) 3-Phospho-D-glyceroyl phosphate <=> 3-Phospho-D-glycerate. Reaction R01512 (PVK74_11755), as in step 2 of module M00165.

## Assimilatory sulfate reduction, sulfate => H2S (module M00176, partly present)
(1) Sulfate <=> Adenylyl sulfate. ATP + Sulfate <=> Diphosphate + Adenylyl sulfate (R00529, EC 2.7.7.4). Catalysed by sulfate adenylyltransferase subunit 1: PVK74_25040; sulfate adenylyltransferase subunit 2: cysD (PVK74_25035); sulfate adenylyltransferase: cysC (PVK74_17065).
(2) Adenylyl sulfate <=> 3'-Phosphoadenylyl sulfate. Reaction R00509. No gene is listed for this step.
(3) 3'-Phosphoadenylyl sulfate <=> Sulfite. Thioredoxin + 3'-Phosphoadenylyl sulfate <=> Thioredoxin disulfide + Sulfite + Adenosine 3',5'-bisphosphate (R02021, EC 1.8.4.8). Catalysed by phosphoadenosine phosphosulfate reductase: PVK74_16440.
(4) Sulfite <=> Hydrogen sulfide. Hydrogen sulfide + 6 Oxidized ferredoxin + 3 H2O <=> Sulfite + 6 Reduced ferredoxin + 6 H+ (R00859, EC 1.8.7.1). Catalysed by sulfite reductase (ferredoxin): PVK74_16450.

## Denitrification, nitrate => nitrogen (module M00529, partly present)
(1) Nitrate <=> Nitrite. Reaction R00798 (PVK74_17495, PVK74_30815, narH, PVK74_17490, narI), as in step 1 of module M00530.
(2) Nitrite <=> Nitric oxide. Nitric oxide + H2O + Ferricytochrome c <=> Nitrite + Ferrocytochrome c + H+ (R00783, EC 1.7.2.1). Catalysed by nitrite reductase (NO-forming): PVK74_30850. Alternatively: Nitric oxide + H2O + Oxidized azurin <=> Nitrite + Reduced azurin + H+ (R00785, EC 1.7.2.1). Catalysed by nitrite reductase (NO-forming): PVK74_30850.
(3) Nitric oxide <=> Nitrous oxide. Reaction R00294. No gene is listed for this step.
(4) Nitrous oxide <=> Nitrogen. Reaction R02804. No gene is listed for this step.

## Further reactions
* Acetyl-CoA <=> Malonyl-CoA. ATP + Acetyl-CoA + HCO3- <=> ADP + Orthophosphate + Malonyl-CoA (R00742, EC 6.4.1.2). Catalysed by acetyl-CoA carboxylase, biotin carboxylase subunit: PVK74_07715, PVK74_21385; acetyl-CoA carboxylase biotin carboxyl carrier protein: accB (PVK74_07720), PVK74_16490; acetyl-CoA/propionyl-CoA/long-chain acyl-CoA carboxylase, biotin carboxylase, biotin carboxyl carrier protein: PVK74_25410.
* 3-Hydroxypropionyl-CoA <=> Propenoyl-CoA. 3-Hydroxypropionyl-CoA <=> Propenoyl-CoA + H2O (R03045, EC 4.2.1.17). Catalysed by enoyl-CoA hydratase: PVK74_27470.
* Propanoyl-CoA <=> (S)-Methylmalonyl-CoA. ATP + Propanoyl-CoA + HCO3- <=> ADP + Orthophosphate + (S)-Methylmalonyl-CoA (R01859, EC 6.4.1.3). Catalysed by acetyl-CoA/propionyl-CoA/long-chain acyl-CoA carboxylase, biotin carboxylase, biotin carboxyl carrier protein: PVK74_25410; propionyl-CoA/long-chain acyl-CoA carboxylase carboxyl transferase subunit: PVK74_25505.
* (S)-Methylmalonyl-CoA <=> (R)-Methylmalonyl-CoA. (R)-Methylmalonyl-CoA <=> (S)-Methylmalonyl-CoA (R02765, EC 5.1.99.1). Catalysed by methylmalonyl-CoA/ethylmalonyl-CoA epimerase: mce (PVK74_09670), mce (PVK74_15770).
* (R)-Methylmalonyl-CoA <=> Succinyl-CoA (R00833, EC 5.4.99.2). Catalysed by methylmalonyl-CoA mutase, N-terminal domain: PVK74_25305.
* Crotonoyl-CoA <=> (S)-3-Hydroxybutanoyl-CoA. (S)-3-Hydroxybutanoyl-CoA <=> Crotonoyl-CoA + H2O (R03026, EC 4.2.1.17). Catalysed by enoyl-CoA hydratase: PVK74_27470.
* Acetoacetyl-CoA <=> Acetyl-CoA. 2 Acetyl-CoA <=> CoA + Acetoacetyl-CoA (R00238, EC 2.3.1.16, 2.3.1.9). Catalysed by acetyl-CoA C-acetyltransferase: PVK74_03195, PVK74_03205, PVK74_15765, PVK74_22050, PVK74_25835; acetyl-CoA acyltransferase: PVK74_03195, PVK74_20375, PVK74_29330.
* (2S)-Ethylmalonyl-CoA <=> (2R)-Ethylmalonyl-CoA (R09979, EC 5.1.99.1). Catalysed by methylmalonyl-CoA/ethylmalonyl-CoA epimerase: mce.
* (2R)-Ethylmalonyl-CoA <=> (2S)-Methylsuccinyl-CoA (R09292, EC 5.4.99.63). Catalysed by ethylmalonyl-CoA mutase: PVK74_15850.
* Oxaloacetate + Acetyl-CoA <=> Citrate. Citrate + CoA <=> Acetyl-CoA + H2O + Oxaloacetate (R00351, EC 2.3.3.1). Catalysed by citrate synthase: PVK74_04485, PVK74_23660.
* Isocitrate <=> Oxalosuccinate. Isocitrate + NADP+ <=> Oxalosuccinate + NADPH + H+ (R01899, EC 1.1.1.42). Catalysed by isocitrate dehydrogenase: PVK74_17080.
* Oxalosuccinate <=> 2-Oxoglutarate. Oxalosuccinate <=> 2-Oxoglutarate + CO2 (R00268, EC 1.1.1.42). Catalysed by isocitrate dehydrogenase: PVK74_17080.
* 2-Oxoglutarate <=> L-Glutamate. L-Glutamate + NADP+ + H2O <=> 2-Oxoglutarate + Ammonia + NADPH + H+ (R00248, EC 1.4.1.13, 1.4.1.4). Catalysed by glutamate dehydrogenase (NADP+): gdhA (PVK74_04270); glutamate synthase (NADPH) large chain: gltB (PVK74_12190); glutamate synthase (NADPH) small chain: PVK74_12185.
* 5-Aminopentanoate <=> 5-Oxopentanoate. 5-Aminopentanoate + 2-Oxoglutarate <=> 5-Oxopentanoate + L-Glutamate (R02274, EC 2.6.1.48). Catalysed by 4-aminobutyrate aminotransferase / (S)-3-amino-2-methylpropionate transaminase / 5-aminovalerate transaminase: gabT (PVK74_26180).
* 5-Oxopentanoate <=> Glutarate. 5-Oxopentanoate + NAD+ + H2O <=> Glutarate + NADH + H+ (R02401, EC 1.2.1.20). Catalysed by succinate-semialdehyde dehydrogenase / glutarate-semialdehyde dehydrogenase: PVK74_00725, PVK74_01690.
* Glutaryl-CoA <=> Crotonoyl-CoA. Glutaryl-CoA + Electron-transferring flavoprotein <=> Crotonoyl-CoA + Reduced electron-transferring flavoprotein + CO2 (R02488, EC 1.3.8.6). Catalysed by glutaryl-CoA dehydrogenase: PVK74_00795, PVK74_23690.
* Glycine <=> L-Serine. 5,10-Methylenetetrahydrofolate + Glycine + H2O <=> Tetrahydrofolate + L-Serine (R00945, EC 2.1.2.1). Catalysed by glycine hydroxymethyltransferase: PVK74_07570, PVK74_15975, PVK74_30730.
* D-Glycerate <=> 2-Phospho-D-glycerate. D-Glycerate + ATP <=> 2-Phospho-D-glycerate + ADP (R08572, EC 2.7.1.165). Catalysed by glycerate 2-kinase: PVK74_13025.
* 2-Phospho-D-glycerate <=> Phosphoenolpyruvate. 2-Phospho-D-glycerate <=> Phosphoenolpyruvate + H2O (R00658, EC 4.2.1.11). Catalysed by enolase 1/2/3: eno (PVK74_25715).
* 5,10-Methylenetetrahydromethanopterin <=> 5-Methyl-5,6,7,8-tetrahydromethanopterin. 5,10-Methylenetetrahydromethanopterin + Reduced coenzyme F420 <=> 5-Methyl-5,6,7,8-tetrahydromethanopterin + Coenzyme F420 (R04464, EC 1.5.98.2). Catalysed by 5,10-methylenetetrahydromethanopterin reductase: PVK74_00630.
* Acetate <=> Acetyl-CoA. ATP + Acetate + CoA <=> AMP + Diphosphate + Acetyl-CoA (R00235, EC 6.2.1.1). Catalysed by acetyl-CoA synthetase: acs (PVK74_23205).
* 10-Formyltetrahydrofolate <=> 5,10-Methenyltetrahydrofolate. 5,10-Methenyltetrahydrofolate + H2O <=> 10-Formyltetrahydrofolate + H+ (R01655, EC 3.5.4.9). Catalysed by methylenetetrahydrofolate dehydrogenase (NADP+) / methenyltetrahydrofolate cyclohydrolase: PVK74_06280, PVK74_17095.
* 5,10-Methenyltetrahydrofolate <=> 5,10-Methylenetetrahydrofolate. 5,10-Methylenetetrahydrofolate + NADP+ <=> 5,10-Methenyltetrahydrofolate + NADPH (R01220, EC 1.5.1.5). Catalysed by methylenetetrahydrofolate dehydrogenase (NADP+) / methenyltetrahydrofolate cyclohydrolase: PVK74_06280, PVK74_17095.
* 5,10-Methylenetetrahydrofolate <=> 5-Methyltetrahydrofolate. 5-Methyltetrahydrofolate + NAD+ <=> 5,10-Methylenetetrahydrofolate + NADH + H+ (R07168, EC 1.5.1.54). Catalysed by methylenetetrahydrofolate reductase (NADH): metF (PVK74_12635).
* (2R)-O-Phospho-3-sulfolactate <=> (2R)-3-Sulfolactate. (2R)-O-Phospho-3-sulfolactate + H2O <=> (2R)-3-Sulfolactate + Orthophosphate (R05789, EC 3.1.3.71). Catalysed by 2-phosphosulfolactate phosphatase: PVK74_22095.
* (2R)-3-Sulfolactate <=> 3-Sulfopyruvate. (2R)-3-Sulfolactate + NAD+ <=> 3-Sulfopyruvate + NADH + H+ (R07136, EC 1.1.1.37). Catalysed by malate dehydrogenase: PVK74_17090.
* L-Aspartate <=> 4-Phospho-L-aspartate. ATP + L-Aspartate <=> ADP + 4-Phospho-L-aspartate (R00480, EC 2.7.2.4). Catalysed by aspartate kinase: PVK74_09480, PVK74_19830.
* 4-Phospho-L-aspartate <=> L-Aspartate 4-semialdehyde. L-Aspartate 4-semialdehyde + Orthophosphate + NADP+ <=> 4-Phospho-L-aspartate + NADPH + H+ (R02291, EC 1.2.1.11). Catalysed by aspartate-semialdehyde dehydrogenase: PVK74_15335, PVK74_19825.
* L-Ribulose 5-phosphate <=> D-Xylulose 5-phosphate (R05850, EC 5.1.3.4). Catalysed by L-ribulose-5-phosphate 4-epimerase: PVK74_03360, PVK74_08825.
* D-Galacturonate <=> D-Tagaturonate (R01983, EC 5.3.1.12). Catalysed by glucuronate isomerase: uxaC (PVK74_07955).
* 3-Oxopropanoate <=> Acetyl-CoA. 3-Oxopropanoate + CoA + NAD+ <=> Acetyl-CoA + CO2 + NADH + H+ (R00705, EC 1.2.1.18, 1.2.1.27). Catalysed by malonate-semialdehyde dehydrogenase (acetylating) / methylmalonate-semialdehyde dehydrogenase: PVK74_15640.
* 3-Oxopropanoate <=> Acetyl-CoA. 3-Oxopropanoate + CoA + NADP+ <=> Acetyl-CoA + CO2 + NADPH + H+ (R00706, EC 1.2.1.18). Catalysed by malonate-semialdehyde dehydrogenase (acetylating) / methylmalonate-semialdehyde dehydrogenase: PVK74_15640.
* D-Fructose 6-phosphate <=> D-Fructose 1,6-bisphosphate. ATP + D-Fructose 6-phosphate <=> ADP + D-Fructose 1,6-bisphosphate (R00756, EC 2.7.1.11). Catalysed by ATP-dependent phosphofructokinase / diphosphate-dependent phosphofructokinase: PVK74_12800.
* 2-Oxo-2,3-dihydrofuran-5-acetate <=> 3-Oxoadipate. 2-Oxo-2,3-dihydrofuran-5-acetate + H2O <=> 3-Oxoadipate (R02991, EC 3.1.1.24). Catalysed by 3-oxoadipate enol-lactonase: PVK74_18630.
* (Z)-But-2-ene-1,2,3-tricarboxylate <=> (2S,3R)-3-Hydroxybutane-1,2,3-tricarboxylate. (2S,3R)-3-Hydroxybutane-1,2,3-tricarboxylate <=> (Z)-But-2-ene-1,2,3-tricarboxylate + H2O (R04425, EC 4.2.1.99). Catalysed by aconitate hydratase A / 2-methylisocitrate dehydratase: PVK74_11440.
* Acetaldehyde <=> Acetate. Acetaldehyde + NAD+ + H2O <=> Acetate + NADH + H+ (R00710, EC 1.2.1.3). Catalysed by aldehyde dehydrogenase (NAD+): PVK74_02185, PVK74_25275.
* Acetaldehyde <=> Acetate. Acetaldehyde + NADP+ + H2O <=> Acetate + NADPH + H+ (R00711, EC 1.2.1.-). Catalysed by aldehyde dehydrogenase: PVK74_26140.
* Glycolate <=> Glyoxylate. Glycolate + Oxygen <=> Glyoxylate + Hydrogen peroxide (R00475, EC 1.1.3.15). Catalysed by glycolate dehydrogenase FAD-linked subunit: PVK74_18860; glycolate dehydrogenase FAD-binding subunit: PVK74_22700.
* Glycolate <=> Glyoxylate. Glycolate + Acceptor <=> Glyoxylate + Reduced acceptor (R00476, EC 1.1.99.14). Catalysed by glycolate dehydrogenase FAD-linked subunit: PVK74_18860; glycolate dehydrogenase FAD-binding subunit: PVK74_22700.
* Fumarate + Acetoacetate <=> 4-Fumarylacetoacetate. Acetoacetate + Fumarate <=> 4-Fumarylacetoacetate + H2O (R01364, EC 3.7.1.2). Catalysed by fumarylacetoacetase: fahA (PVK74_19265).
* Pyruvate <=> Phosphoenolpyruvate. ATP + Pyruvate <=> ADP + Phosphoenolpyruvate (R00200, EC 2.7.1.40). Catalysed by pyruvate kinase: pyk (PVK74_12090).
* Enolpyruvoyl-2-diphospho-5'-guanosine + 7,8-Didemethyl-8-hydroxy-5-deazariboflavin <=> Dehydro coenzyme F420-0. Enolpyruvoyl-2-diphospho-5'-guanosine + 7,8-Didemethyl-8-hydroxy-5-deazariboflavin <=> GMP + Dehydro coenzyme F420-0 (R12648, EC 2.7.8.28). Catalysed by LPPG:FO 2-phospho-L-lactate transferase: cofD.
* Pyruvate <=> Acetyl-CoA. Pyruvate + CoA + NAD+ <=> Acetyl-CoA + CO2 + NADH + H+ (R00209, EC 1.2.1.104). Catalysed by pyruvate dehydrogenase E1 component: aceE (PVK74_13690), PVK74_27595; dihydrolipoyl dehydrogenase: lpdA (PVK74_13130); pyruvate dehydrogenase E2 component (dihydrolipoyllysine-residue acetyltransferase): sucB (PVK74_13135).
* Pyruvate <=> Acetyl-CoA. Acetyl-CoA + Formate <=> CoA + Pyruvate (R00212, EC 2.3.1.54). Catalysed by formate C-acetyltransferase: pflB (PVK74_02700).
* Pyruvate + Succinate semialdehyde <=> 2,4-Dihydroxyhept-2-enedioate. Succinate semialdehyde + Pyruvate <=> 2,4-Dihydroxyhept-2-enedioate (R01647, EC 4.1.2.52). Catalysed by 4-hydroxy-2-oxoheptanedioate aldolase: PVK74_00655.
* Succinate semialdehyde <=> Succinate. Succinate semialdehyde + NAD+ + H2O <=> Succinate + NADH + H+ (R00713, EC 1.2.1.16). Catalysed by succinate-semialdehyde dehydrogenase / glutarate-semialdehyde dehydrogenase: PVK74_00725, PVK74_01690.
